filtered-Reactions.tbl (DriesClose/Validation-PaRMMoSaHN): glucosinolate biosynthesis from tetrahomomethionine
Organism: an organism or community that the file does not name
7 reactions and 3 genes.

1. L-Cysteine hydrogen-sulfide-lyase (deaminating; pyruvate-forming), EC 4.4.1.1, 4.2.1.15
   H2O + L-Cysteine -> H+ + Pyruvate + NH3 + H2S  (cytosol)
   Genes: KDHFCO_00490 or KDHFCO_09215 or KDHFCO_11355
   KEGG R00782; MetaNetX MNXR96994

2. L-Cystine L-Cysteine-lyase (deaminating), EC 4.4.1.1, 4.2.1.15
   H2O + L-Cystine <-> Pyruvate + NH3 + Thiocysteine  (cytosol)
   Genes: KDHFCO_00490 or KDHFCO_09215 or KDHFCO_11355
   KEGG R02408; MetaNetX MNXR96943

3. Cystathionine L-homocysteine-lyase (deaminating), EC 4.4.1.13, 4.4.1.6, 4.4.1.8
   H2O + Cystathionine -> Pyruvate + NH3 + Homocysteine  (cytosol)
   Genes: KDHFCO_00490 or KDHFCO_09215

4. Selenocystathionine L-homocysteine-lyase (deaminating), EC 4.4.1.13, 4.4.1.6, 4.4.1.8
   H2O + Selenocystathionine -> Pyruvate + NH3 + Selenohomocysteine  (cytosol)
   Genes: KDHFCO_00490 or KDHFCO_09215
   KEGG R04941; MetaNetX MNXR104316

5. S-Alkyl-L-cysteine alkylthiol-lyase (deaminating), EC 4.4.1.13, 4.4.1.6, 4.4.1.8
   H2O + H+ + S-Alkyl-L-cysteine -> Pyruvate + NH3 + Alkyl thiol  (cytosol)
   Genes: KDHFCO_00490 or KDHFCO_09215
   KEGG R02953; MetaNetX MNXR107849

6. RS-CH2-CH(NH3+)COO- thiol-lyase (deaminating), EC 4.4.1.13, 4.4.1.6, 4.4.1.8
   H2O + H+ + S-Aryl-L-cysteine -> Pyruvate + NH3 + RSH  (cytosol)
   Genes: KDHFCO_00490 or KDHFCO_09215
   KEGG R03528; MetaNetX MNXR108231

7. L-cystathionine L-homocysteine-lyase (deaminating; pyruvate-forming), EC 4.4.1.13, 4.4.1.6, 4.4.1.8
   H2O + (2R)-2-azaniumyl-4-{[(2R)-2-azaniumyl-2-carboxylatoethyl]sulfanyl}butanoate -> Pyruvate + NH3 + Homocysteine  (cytosol)
   Genes: KDHFCO_00490 or KDHFCO_09215